AGORA2 Bacillus cereus Q1: Terpenoid backbone biosynthesis
Organism: Bacillus cereus Q1
18 reactions and 22 genes.

1. 1-deoxy-D-xylulose 5-phosphate synthase, EC 4.1.3.37
   Glyceraldehyde 3-phosphate + H+ + Pyruvate → CO2 + 1-deoxy-D-xylulose 5-phosphate  (cytosol)
   Genes: 361100.6.4003.peg
   MetaNetX MNXR55306

2. 1-deoxy-D-xylulose reductoisomerase, reversible, EC 1.1.1.267
   1-deoxy-D-xylulose 5-phosphate + H+ + NADPH ⇌ 2-C-methyl-D-erythritol 4-phosphate + NADP+  (cytosol)
   Genes: (BCQ_RS15940 or BCQ_RS18250) or (WP_000241768.1 or WP_000790352.1)
   MetaNetX MNXR1818

3. 2-C-methyl-D-erythritol 4-phosphate cytidylyltransferase, EC 2.7.7.60
   2-C-methyl-D-erythritol 4-phosphate + CTP + H+ → 4-(cytidine 5-diphospho)-2-C-methyl-D-erythritol + Diphosphate  (cytosol)
   Genes: BCQ_RS00475 or WP_000288304.1
   MetaNetX MNXR69431

4. 4-(cytidine 5-diphospho)-2-C-methyl-D-erythritol kinase, EC 2.7.1.148
   4-(cytidine 5-diphospho)-2-C-methyl-D-erythritol + ATP → 2-phospho-4-(cytidine 5-diphospho)-2-C-methyl-D-erythritol + ADP + H+  (cytosol)
   Genes: BCQ_RS00250
   MetaNetX MNXR1102

5. 2-C-methyl-D-erythritol 2,4-cyclodiphosphate synthase, EC 4.6.1.12
   2-phospho-4-(cytidine 5-diphospho)-2-C-methyl-D-erythritol → 2-C-methyl-D-erythritol 2,4-cyclodiphosphate + CMP  (cytosol)
   Genes: WP_000488386.1 or BCQ_RS00480
   MetaNetX MNXR3474

6. 2C-methyl-D-erythritol 2,4 cyclodiphosphate dehydratase, EC 1.17.7.1
   2-C-methyl-D-erythritol 2,4-cyclodiphosphate + NADH → 1-hydroxy-2-methyl-2-(E)-butenyl 4-diphosphate + H2O + NAD+  (cytosol)
   Genes: BCQ_RS20585
   MetaNetX MNXR55700

7. 1-hydroxy-2-methyl-2-(E)-butenyl 4-diphosphate reductase (dmpp), EC 1.17.1.2
   1-hydroxy-2-methyl-2-(E)-butenyl 4-diphosphate + H+ + NADH → Dimethylallyl diphosphate + H2O + NAD+  (cytosol)
   Genes: WP_000706669.1 or BCQ_RS20630
   MetaNetX MNXR68731

8. 4-hydroxy-3-methylbut-2-enyl diphosphate reductase (NADP), reversible, EC 1.17.1.2
   1-hydroxy-2-methyl-2-(E)-butenyl 4-diphosphate + H+ + NADPH ⇌ Dimethylallyl diphosphate + H2O + NADP+  (cytosol)
   Genes: WP_000706669.1 or BCQ_RS20630
   MetaNetX MNXR71767

9. dimethylallyl-diphosphate:leachianone-G 2-dimethylallyltransferase
   Dimethylallyl diphosphate + Leachianone G ⇌ Diphosphate + Sophoraflavanone G  (cytosol)
   Genes: BCQ_RS17765

10. dimethylallyl-diphosphate:naringenin 8-dimethylallyltransferase
   Dimethylallyl diphosphate + Naringenin ⇌ Flavaprenin + Diphosphate  (cytosol)
   Genes: BCQ_RS23685 or WP_000536372.1 or BCQ_RS15055

11. 1-hydroxy-2-methyl-2-(E)-butenyl 4-diphosphate reductase (ipdp), EC 1.17.1.2
   1-hydroxy-2-methyl-2-(E)-butenyl 4-diphosphate + H+ + NADH → H2O + Isopentenyl diphosphate + NAD+  (cytosol)
   Genes: WP_000706669.1 or BCQ_RS20630
   MetaNetX MNXR55660

12. geranylgeranyltranstransferase, EC 2.5.1.81
   2-trans,6-trans,10-trans-geranylgeranyl diphosphate(3-) + Isopentenyl diphosphate → all-trans-Pentaprenyl diphosphate + Diphosphate  (cytosol)
   Genes: BCQ_RS25085 or (BCQ_RS08025 or WP_000776082.1) or BCQ_RS08015
   MetaNetX MNXR71442

13. trans-pentaprenyltranstransferase, EC 2.5.1.90
   Isopentenyl diphosphate + all-trans-Pentaprenyl diphosphate → all-trans-Hexaprenyl diphosphate + Diphosphate  (cytosol)
   Genes: BCQ_RS25085 or (WP_000776082.1 or BCQ_RS08025) or BCQ_RS08015
   MetaNetX MNXR74519

14. trans-hexaprenyltranstransferase, EC 2.5.1.30
   all-trans-Hexaprenyl diphosphate + Isopentenyl diphosphate → all-trans-Heptaprenyl diphosphate + Diphosphate  (cytosol)
   Genes: BCQ_RS25085 or (BCQ_RS08015 and (BCQ_RS08025 or WP_000776082.1))
   MetaNetX MNXR69238

15. all-trans-Heptaprenyltransferase, EC 2.5.1.90
   all-trans-Heptaprenyl diphosphate + Isopentenyl diphosphate → all-trans-Octaprenyl diphosphate + Diphosphate  (cytosol)
   Genes: BCQ_RS25085
   MetaNetX MNXR74518

16. prenyl transferase, EC 2.5.1.30
   Farnesyl diphosphate + 4 Isopentenyl diphosphate → all-trans-Heptaprenyl diphosphate + 4 Diphosphate  (cytosol)

17. isopentenyl-diphosphateNAD(P)+ oxidoreductase, EC 1.17.1.2
   1-hydroxy-2-methyl-2-(E)-butenyl 4-diphosphate + H+ + NADPH → H2O + Isopentenyl diphosphate + NADP+  (cytosol)
   Genes: WP_000706669.1 or BCQ_RS20630
   MetaNetX MNXR57060

18. S-prenyl-L-cysteine:oxygen oxidoreductase
   H2O + O2 + Prenyl-L-cysteine → L-cysteine + Hydrogen peroxide + Prenal  (cytosol)
   Genes: WP_001291872.1

Genes: BCQ_RS00250, WP_000706669.1, BCQ_RS20630, BCQ_RS15940, BCQ_RS18250, WP_000241768.1, WP_000790352.1, 361100.6.4003.peg, BCQ_RS25085, BCQ_RS08025, WP_000776082.1, BCQ_RS08015, BCQ_RS17765, BCQ_RS20585, WP_000488386.1, BCQ_RS00480, BCQ_RS00475, WP_000288304.1, BCQ_RS23685, WP_000536372.1, BCQ_RS15055, WP_001291872.1